Glycolysis / Gluconeogenesis in an organism or community that the file does not name
Subsystem of Aliivibrio_sp_A23_bc67_testmultiplegenomes (TheMEMOLab/SalmonMicrobialGenomeAtlas_SMGA), a genome-scale metabolic model of an organism or community that the file does not name. It holds 17 reactions and 28 genes.
The model file names no subsystems; reactions are grouped by the subsystem or pathway that their identifiers have in BiGG, VMH, KEGG or MetaCyc, so a group may be only a fragment of its pathway.

1. ATP oxaloacetate carboxy lyase transphosphorylatingphosphoenolpyruvate forming, EC 4.1.1.49
   ATP + Oxaloacetate -> ADP + CO2 + Phosphoenolpyruvate  (cytosol)
   Genes: Aliivibrio_sp._A23_bc67__testmultiplegenomes.RAST.CDS.335

2. ATP pyruvate 2 O phosphotransferase, EC 2.7.1.40
   H+ + ADP + Phosphoenolpyruvate -> ATP + Pyruvate  (cytosol)
   Genes: Aliivibrio_sp._A23_bc67__testmultiplegenomes.RAST.CDS.545 or Aliivibrio_sp._A23_bc67__testmultiplegenomes.RAST.CDS.3090

3. pyruvate thiamin diphosphate acetaldehydetransferase decarboxylating, EC 1.2.4.1, 2.2.1.6, 4.1.1.1
   H+ + Pyruvate + Thiamine diphosphate -> CO2 + Hydroxy ethyl Thiamin diphosphate  (cytosol)
   Genes: ((Aliivibrio_sp._A23_bc67__testmultiplegenomes.RAST.CDS.266 or Aliivibrio_sp._A23_bc67__testmultiplegenomes.RAST.CDS.540) and (Aliivibrio_sp._A23_bc67__testmultiplegenomes.RAST.CDS.265 or Aliivibrio_sp._A23_bc67__testmultiplegenomes.RAST.CDS.541)) or Aliivibrio_sp._A23_bc67__testmultiplegenomes.RAST.CDS.620

4. R03270, EC 1.2.4.1
   Hydroxy ethyl Thiamin diphosphate + Lipoamide -> Thiamine diphosphate + S-Acetyldihydrolipoamide  (cytosol)
   Genes: Aliivibrio_sp._A23_bc67__testmultiplegenomes.RAST.CDS.620

5. acetyl CoA enzyme N6 dihydrolipoyllysine S acetyltransferase, EC 2.3.1.12
   Coenzyme A + S-Acetyldihydrolipoamide -> Acetyl-CoA + Dihydrolipoamide  (cytosol)
   Genes: Aliivibrio_sp._A23_bc67__testmultiplegenomes.RAST.CDS.621

6. 2 phospho D glycerate hydro lyase phosphoenolpyruvate forming, EC 4.2.1.11
   D-Glycerate 2-phosphate <-> H2O + Phosphoenolpyruvate  (cytosol)
   Genes: Aliivibrio_sp._A23_bc67__testmultiplegenomes.RAST.CDS.722

7. ethanol NAD plus oxidoreductase, EC 1.1.1.1, 1.1.1.71
   Nicotinamide adenine dinucleotide + Ethanol <-> H+ + Nicotinamide adenine dinucleotide - reduced + Acetaldehyde  (cytosol)
   Genes: Aliivibrio_sp._A23_bc67__testmultiplegenomes.RAST.CDS.1898 or Aliivibrio_sp._A23_bc67__testmultiplegenomes.RAST.CDS.3632 or Aliivibrio_sp._A23_bc67__testmultiplegenomes.RAST.CDS.1792 or Aliivibrio_sp._A23_bc67__testmultiplegenomes.RAST.CDS.2098 or Aliivibrio_sp._A23_bc67__testmultiplegenomes.RAST.CDS.1899

8. Acetaldehyde NAD plus oxidoreductase, EC 1.2.1.3, 1.2.1.5
   H2O + Nicotinamide adenine dinucleotide + Acetaldehyde -> 2 H+ + Nicotinamide adenine dinucleotide - reduced + Acetate  (cytosol)
   Genes: Aliivibrio_sp._A23_bc67__testmultiplegenomes.RAST.CDS.1901 or Aliivibrio_sp._A23_bc67__testmultiplegenomes.RAST.CDS.1126

9. Acetate CoA ligase AMP forming, EC 6.2.1.1
   ATP + Coenzyme A + Acetate -> H+ + Diphosphate + AMP + Acetyl-CoA  (cytosol)
   Genes: Aliivibrio_sp._A23_bc67__testmultiplegenomes.RAST.CDS.428

10. Acetaldehyde NADP plus oxidoreductase, EC 1.2.1.3, 1.2.1.4, 1.2.1.5
   H2O + Nicotinamide adenine dinucleotide phosphate + Acetaldehyde -> 2 H+ + Nicotinamide adenine dinucleotide phosphate - reduced + Acetate  (cytosol)
   Genes: Aliivibrio_sp._A23_bc67__testmultiplegenomes.RAST.CDS.2237 or Aliivibrio_sp._A23_bc67__testmultiplegenomes.RAST.CDS.2340

11. alpha D Glucose 1 phosphate 1 6 phosphomutase, EC 5.4.2.2, 5.4.2.5
   D-Glucose 1-phosphate <-> D-Glucose 6-phosphate  (cytosol)
   Genes: Aliivibrio_sp._A23_bc67__testmultiplegenomes.RAST.CDS.2206

12. D glyceraldehyde 3 phosphate aldose ketose isomerase, EC 5.3.1.1
   Glyceraldehyde 3-phosphate <-> Dihydroxyacetone phosphate  (cytosol)
   Genes: Aliivibrio_sp._A23_bc67__testmultiplegenomes.RAST.CDS.54

13. D glyceraldehyde 3 phosphate NAD plus oxidoreductase phosphorylating, EC 1.2.1.12, 1.2.1.59
   Phosphate + Nicotinamide adenine dinucleotide + Glyceraldehyde 3-phosphate <-> H+ + Nicotinamide adenine dinucleotide - reduced + 3-Phospho-D-glyceroyl phosphate  (cytosol)
   Genes: Aliivibrio_sp._A23_bc67__testmultiplegenomes.RAST.CDS.2104 or Aliivibrio_sp._A23_bc67__testmultiplegenomes.RAST.CDS.443

14. ATP 3 phospho D glycerate 1 phosphotransferase, EC 2.7.2.3
   ATP + 3-Phospho-D-glycerate <-> ADP + 3-Phospho-D-glyceroyl phosphate  (cytosol)
   Genes: Aliivibrio_sp._A23_bc67__testmultiplegenomes.RAST.CDS.2603

15. 2 Phospho D glycerate 2 3 phosphomutase, EC 5.4.2.1, 5.4.2.11, 5.4.2.12
   D-Glycerate 2-phosphate <-> 3-Phospho-D-glycerate  (cytosol)
   Genes: Aliivibrio_sp._A23_bc67__testmultiplegenomes.RAST.CDS.59

16. D glucose 1 epimerase, EC 5.1.3.3
   D-Glucose <-> glc_bD  (cytosol)
   Genes: Aliivibrio_sp._A23_bc67__testmultiplegenomes.RAST.CDS.3307

17. beta D Glucose 6 phosphate ketol isomerase, EC 5.3.1.9
   Beta D glucose 6 phosphate <-> D-Fructose 6-phosphate  (cytosol)
   Genes: Aliivibrio_sp._A23_bc67__testmultiplegenomes.RAST.CDS.2753